# Nicotinate and nicotinamide metabolism - Chlamydia psittaci 01DC11
KEGG pathway chs00760
Organism: Chlamydia psittaci 01DC11 (Prokaryotes > Bacteria > Chlamydiota > Chlamydia)
Projected from a reference pathway through KEGG orthologs, so not all of it need apply to this organism.
Class: Metabolism > Metabolism of cofactors and vitamins

## Reactions
- Nicotinate D-ribonucleotide => Nicotinate D-ribonucleoside. Nicotinate D-ribonucleotide + H2O <=> Nicotinate D-ribonucleoside + Orthophosphate (R03346, EC 3.1.3.5). Catalysed by 5'/3'-nucleotidase: surE (CPS0A_0570).
- Nicotinamide D-ribonucleotide => Nicotinamide-beta-riboside. Nicotinamide D-ribonucleotide + H2O <=> Nicotinamide-beta-riboside + Orthophosphate (R02323, EC 3.1.3.5). Catalysed by 5'/3'-nucleotidase: surE.
